# Nucleotide excision repair - Actinoplanes sp. N902-109
KEGG pathway actn03420
Organism: Actinoplanes sp. N902-109 (Prokaryotes > Bacteria > Actinomycetota > Actinoplanes)
The steps and any description are KEGG's general ones. This genome's genes are matched to them by orthology.
Class: Genetic Information Processing > Replication and repair

Nucleotide excision repair (NER) is a mechanism to recognize and repair bulky DNA damage caused by compounds, environmental carcinogens, and exposure to UV-light. In humans hereditary defects in the NER pathway are linked to at least three diseases: xeroderma pigmentosum (XP), Cockayne syndrome (CS), and trichothiodystrophy (TTD). The repair of damaged DNA involves at least 30 polypeptides within two different sub-pathways of NER known as transcription-coupled repair (TCR-NER) and global genome repair (GGR-NER). TCR refers to the expedited repair of lesions located in the actively transcribed strand of genes by RNA polymerase II (RNAP II). In GGR-NER the first step of damage recognition involves XPC-hHR23B complex together with XPE complex (in prokaryotes, uvrAB complex). The following steps of GGR-NER and TCR-NER are similar.

## Genes
* trcF (L083_1083): transcription-repair coupling factor [K03723; EC 5.6.2.4]
* drrC (L083_2137): excinuclease ABC, A subunit [K03701]
* uvrB (L083_2126): excinuclease ABC subunit B [K03702]
* uvrC (L083_2139): excinuclease ABC subunit C [K03703]
* L083_1042: ATP-dependent DNA helicase pcra [K03657; EC 5.6.2.4]
* L083_7279: UvrD/REP helicase [K03657; EC 5.6.2.4]
* pcrA (L083_7265): UvrD/REP helicase [K03657; EC 5.6.2.4]
* polA (L083_2116): DNA polymerase I [K02335; EC 2.7.7.7]
* ligA (L083_6999): DNA ligase, NAD-dependent [K01972; EC 6.5.1.2]
* L083_0505: helicase domain protein [K10843; EC 5.6.2.4]
